A KEGG organism pathway
Organism: Bordetella sp. J329 (Prokaryotes > Bacteria > Betaproteobacteria > Bordetella)
Projected from a reference pathway through KEGG orthologs, so not all of it need apply to this organism.

## Genes
- CBF45_14055: transcription-repair coupling factor [K03723; EC 5.6.2.4]
- CBF45_02440: excinuclease ABC subunit
- CBF45_16075: excinuclease ABC subunit
- CBF45_09850: excinuclease ABC subunit
- CBF45_11330: excinuclease ABC subunit

Name of this pathway: Nucleotide excision repair - Bordetella sp. J329
KEGG pathway boj03420
Class: Genetic Information Processing > Replication and repair
